Path2Models BMID000000140642: N-Glycan biosynthesis
Organism: Rothia dentocariosa (strain ATCC 17931 / CDC X599 / XDIA)
1 reaction and 1 gene.
The model assigns no subsystems; reactions are grouped by the KEGG pathway of their KEGG reaction, so a group may be only a fragment of its pathway. Arrows are two-way because the pipeline did not curate directions.

1. GDPmannose:dolichyl-phosphate O-beta-D-mannosyltransferase (MNXR59218_i), EC 2.4.1.83
   H(+) + GDP-alpha-D-mannose + Dolichyl phosphate <-> Dolichyl phosphate D-mannose + GDP(2-)  (intracellular)
   Genes: HMPREF0733_RS09295 [HMPREF0733_11942]
   KEGG R01009